Transport, Nuclear in an organism or community that the file does not name
Subsystem of bc1009 (lanl/metconsin), a genome-scale metabolic model of an organism or community that the file does not name. It holds 4 reactions.
The model file names no subsystems; reactions are grouped by the subsystem or pathway that their identifiers have in BiGG, VMH, KEGG or MetaCyc, so a group may be only a fragment of its pathway.

reaction | equation | compartment | EC | gene rule | PMID
rxn05319_c0: H2Ot5 | H2O [extracellular space] ⇌ H2O [cytosol] | several | - | - | -
rxn05467_c0: CO2 transporter via diffusion | CO2 [extracellular space] ⇌ CO2 [cytosol] | several | - | - | -
rxn05217_c0: Aspartate-H+ symport | H+ [extracellular space] + L-Aspartate [extracellular space] ⇌ L-Aspartate [cytosol] + H+ [cytosol] | several | - | - | -
rxn10832_c0: CoA transporter | CoA [extracellular space] → CoA [cytosol] | several | - | - | -